Tryptophan metabolism in Loigolactobacillus coryniformis
Subsystem of Lactobacillus_coryniformis_subsp_coryniformis_CECT_5711 (opencobra/cobratoolbox), a genome-scale metabolic model of Loigolactobacillus coryniformis. It holds 9 reactions and 8 genes.

1. acetyl-CoA C-acetyltransferase (ACACT1r), EC 2.3.1.9
   2 Acetyl-CoA ⇌ CoA + Acetoacetyl-CoA  (cytosol)
   Genes: unknown gene

2. anthranilate synthase (ANS), EC 4.1.3.27
   chorismate + L-glutamine → H+ + pyruvate + L-glutamate(1-) + anthranilate  (cytosol)
   Genes: g.25201.CDS.538 and g.25201.CDS.561

3. anthranilate phosphoribosyltransferase (ANPRT), EC 2.4.2.18
   5-Phospho-alpha-D-ribose 1-diphosphate + anthranilate → Diphosphate + N-(5-Phospho-D-ribosyl)anthranilate  (cytosol)
   Genes: g.25201.CDS.410

4. phosphoribosylanthranilate isomerase (PRAI), EC 5.3.1.24
   N-(5-Phospho-D-ribosyl)anthranilate ⇌ 1-(2-Carboxyphenylamino)-1-deoxy-D-ribulose 5-phosphate  (cytosol)
   Genes: g.25201.CDS.739

5. indole-3-glycerol-phosphate synthase (IGPS), EC 4.1.1.48
   H+ + 1-(2-Carboxyphenylamino)-1-deoxy-D-ribulose 5-phosphate → H2O + CO2 + C-(3-Indolyl)-glycerol 3-phosphate  (cytosol)
   Genes: g.25201.CDS.617

6. tryptophan synthase (indoleglycerol phosphate) (TRPS1), EC 4.2.1.20
   L-serine + C-(3-Indolyl)-glycerol 3-phosphate → H2O + Glyceraldehyde 3-phosphate + L-tryptophan  (cytosol)
   Genes: (g.25201.CDS.144 and g.25201.CDS.987) or g.25201.CDS.716

7. (1S,2R)-1-C-(indol-3-yl)glycerol 3-phosphate (TRPS3r)
   C-(3-Indolyl)-glycerol 3-phosphate ⇌ Glyceraldehyde 3-phosphate + Indole  (cytosol)
   Genes: (g.25201.CDS.987 and g.25201.CDS.144) or g.25201.CDS.716

8. Tryptophan synthase (indole), reversible (TRPS2r)
   L-serine + Indole ⇌ H2O + L-tryptophan  (cytosol)
   Genes: (g.25201.CDS.987 and g.25201.CDS.144) or g.25201.CDS.716

9. anthranilate synthase 2 (ANS2), EC 4.1.3.27
   Ammonium + chorismate → H2O + H+ + pyruvate + anthranilate  (cytosol)
   Genes: g.25201.CDS.538 and g.25201.CDS.561